A KEGG organism pathway
Organism: Sagittula sp. MA-2 (Prokaryotes > Bacteria > Alphaproteobacteria > Sagittula) (part 3 of 9)
Derived from the reference map by orthology, which does not show that the pathway is active here.

## Reaction sequence 28
Step 4: ADP <=> ATP. ATP + NDP <=> ADP + Nucleoside triphosphate (R00331, EC 2.7.4.6). Catalysed by nucleoside-diphosphate kinase: ndk.

## Reaction sequence 29
Step 1: L-Arginine <=> Agmatine. L-Arginine <=> Agmatine + CO2 (R00566, EC 4.1.1.19). Catalysed by arginine decarboxylase: QNI11_19040.
Step 2: Agmatine <=> Putrescine. Agmatine + H2O <=> Putrescine + Urea (R01157, EC 3.5.3.11). Catalysed by agmatinase: speB (QNI11_07795), speB (QNI11_11030), QNI11_14120.
Step 3: New starting compound: S-Adenosyl-L-methionine <=> S-Adenosylmethioninamine. S-Adenosyl-L-methionine + H+ <=> S-Adenosylmethioninamine + CO2 (R00178, EC 4.1.1.50). Catalysed by S-adenosylmethionine decarboxylase: speD (QNI11_01255), speD (QNI11_11415).
Step 4: S-Adenosylmethioninamine + Putrescine <=> Spermidine. S-Adenosylmethioninamine + Putrescine <=> 5'-Methylthioadenosine + Spermidine (R01920, EC 2.5.1.16). Catalysed by spermidine synthase: speE (QNI11_11420), QNI11_13940.

## Reaction sequence 30
Step 1: Tetrahydrofolate <=> 5,10-Methylenetetrahydrofolate. 5,10-Methylenetetrahydrofolate + Glycine + H2O <=> Tetrahydrofolate + L-Serine (R00945, EC 2.1.2.1). Catalysed by glycine hydroxymethyltransferase: glyA (QNI11_03180).
Step 2: 5,10-Methylenetetrahydrofolate <=> 5,10-Methenyltetrahydrofolate. 5,10-Methylenetetrahydrofolate + NADP+ <=> 5,10-Methenyltetrahydrofolate + NADPH (R01220, EC 1.5.1.5). Catalysed by methylenetetrahydrofolate dehydrogenase (NADP+) / methenyltetrahydrofolate cyclohydrolase: folD (QNI11_17995).
Step 3: 5,10-Methenyltetrahydrofolate <=> 10-Formyltetrahydrofolate. 5,10-Methenyltetrahydrofolate + H2O <=> 10-Formyltetrahydrofolate + H+ (R01655, EC 3.5.4.9). Catalysed by methylenetetrahydrofolate dehydrogenase (NADP+) / methenyltetrahydrofolate cyclohydrolase: folD.
Step 4: 10-Formyltetrahydrofolate <=> Tetrahydrofolate. Tetrahydrofolate + Formate + ATP <=> ADP + Orthophosphate + 10-Formyltetrahydrofolate (R00943, EC 6.3.4.3). Catalysed by formate--tetrahydrofolate ligase: QNI11_18005.

## Reaction sequence 31
Step 1: beta-D-Glucose 6-phosphate <=> D-Glucono-1,5-lactone 6-phosphate. beta-D-Glucose 6-phosphate + NADP+ <=> D-Glucono-1,5-lactone 6-phosphate + NADPH + H+ (R02736, EC 1.1.1.363, 1.1.1.49). Catalysed by glucose-6-phosphate 1-dehydrogenase: zwf (QNI11_09025).
Step 2: D-Glucono-1,5-lactone 6-phosphate <=> 6-Phospho-D-gluconate. D-Glucono-1,5-lactone 6-phosphate + H2O <=> 6-Phospho-D-gluconate (R02035, EC 3.1.1.31). Catalysed by 6-phosphogluconolactonase: pgl (QNI11_09030).
Step 3: 6-Phospho-D-gluconate <=> 2-Dehydro-3-deoxy-6-phospho-D-gluconate. 6-Phospho-D-gluconate <=> 2-Dehydro-3-deoxy-6-phospho-D-gluconate + H2O (R02036, EC 4.2.1.12). Catalysed by phosphogluconate dehydratase: edd (QNI11_10455).
Step 4: 2-Dehydro-3-deoxy-6-phospho-D-gluconate <=> D-Glyceraldehyde 3-phosphate + Pyruvate. Reaction R05605 (eda), as in step 5 of reaction sequence 23.

## Reaction sequence 32
Step 1: Glycine + Lipoylprotein <=> [Protein]-S8-aminomethyldihydrolipoyllysine + CO2 (R03425, EC 1.4.4.2). Catalysed by glycine cleavage system P protein (glycine dehydrogenase): gcvP (QNI11_21100).
Step 2: [Protein]-S8-aminomethyldihydrolipoyllysine + Tetrahydrofolate <=> Dihydrolipoylprotein + 5,10-Methylenetetrahydrofolate + Ammonia (R04125, EC 2.1.2.10). Catalysed by glycine cleavage system T protein (aminomethyltransferase): gcvT (QNI11_20625).
Step 3: Dihydrolipoylprotein <=> Lipoylprotein. Dihydrolipoylprotein + NAD+ <=> Lipoylprotein + NADH + H+ (R03815, EC 1.8.1.4). Catalysed by dihydrolipoyl dehydrogenase: lpdA, QNI11_22885.
Step 4: From the substrate of step 2: Glycine + Tetrahydrofolate <=> Ammonia + 5,10-Methylenetetrahydrofolate. Glycine + Tetrahydrofolate + NAD+ <=> 5,10-Methylenetetrahydrofolate + Ammonia + CO2 + NADH + H+ (R01221, EC 1.4.1.27). Catalysed by glycine cleavage system P protein (glycine dehydrogenase): gcvP; dihydrolipoyl dehydrogenase: lpdA, QNI11_22885; glycine cleavage system T protein (aminomethyltransferase): gcvT; glycine cleavage system H protein: gcvH (QNI11_20630).

## Reaction sequence 33
Step 1: 3-Methyl-2-oxobutanoic acid + Acetyl-CoA <=> alpha-Isopropylmalate. alpha-Isopropylmalate + CoA <=> Acetyl-CoA + 3-Methyl-2-oxobutanoic acid + H2O (R01213, EC 2.3.3.13). Catalysed by 2-isopropylmalate synthase: cimA (QNI11_08655), QNI11_21950.
Step 2: alpha-Isopropylmalate => (2R,3S)-3-Isopropylmalate. alpha-Isopropylmalate <=> 2-Isopropylmaleate + H2O (R03968, EC 4.2.1.33). Catalysed by 3-isopropylmalate/(R)-2-methylmalate dehydratase large subunit: leuC (QNI11_20850); 3-isopropylmalate/(R)-2-methylmalate dehydratase small subunit: leuD (QNI11_20840). Then: (2R,3S)-3-Isopropylmalate <=> 2-Isopropylmaleate + H2O (R04001, EC 4.2.1.33). Catalysed by 3-isopropylmalate/(R)-2-methylmalate dehydratase large subunit: leuC; 3-isopropylmalate/(R)-2-methylmalate dehydratase small subunit: leuD.
Step 3: (2R,3S)-3-Isopropylmalate <=> 4-Methyl-2-oxopentanoate. (2R,3S)-3-Isopropylmalate + NAD+ <=> (2S)-2-Isopropyl-3-oxosuccinate + NADH + H+ (R04426, EC 1.1.1.85). Catalysed by 3-isopropylmalate dehydrogenase: leuB (QNI11_20810). Then: 4-Methyl-2-oxopentanoate + CO2 <=> (2S)-2-Isopropyl-3-oxosuccinate (R01652). Non-enzymatic.

## Reaction sequence 34 (genes listed for only part of it)
Step 1: Acetyl-CoA <=> Malonyl-CoA. ATP + Acetyl-CoA + HCO3- <=> ADP + Orthophosphate + Malonyl-CoA (R00742, EC 6.4.1.2). Catalysed by acetyl-CoA carboxylase, biotin carboxylase subunit: accC (QNI11_05205); acetyl-CoA carboxylase carboxyl transferase subunit alpha: QNI11_18130; acetyl-CoA carboxylase carboxyl transferase subunit beta: accD (QNI11_20525); acetyl-CoA carboxylase biotin carboxyl carrier protein: accB (QNI11_05210); acetyl-CoA/propionyl-CoA/long-chain acyl-CoA carboxylase, biotin carboxylase, biotin carboxyl carrier protein: QNI11_26150, QNI11_27140.
Step 2: Malonyl-CoA <=> Malonyl-[acyl-carrier protein]. Malonyl-CoA + Acyl-carrier protein <=> CoA + Malonyl-[acyl-carrier protein] (R01626, EC 2.3.1.39). Catalysed by [acyl-carrier-protein] S-malonyltransferase: fabD (QNI11_07755).
Step 3: From the substrate of step 1: Acetyl-CoA <=> Acetyl-[acyl-carrier protein]. Reaction R01624. No gene is listed for this step.
Step 4: Acetyl-[acyl-carrier protein] + Malonyl-[acyl-carrier protein] <=> Acetoacetyl-[acp]. Reaction R04355 (fabB, fabF), as in step 1 of reaction sequence 1.
* Alternative to steps 3-4: Acetyl-CoA + Malonyl-[acyl-carrier protein] <=> Acetoacetyl-[acp]. Acetyl-CoA + Malonyl-[acyl-carrier protein] <=> Acetoacetyl-[acp] + CoA + CO2 (R10707, EC 2.3.1.180). Catalysed by 3-oxoacyl-[acyl-carrier-protein] synthase III: QNI11_11105.

## Reaction sequence 35
Step 1: D-Glucose 1-phosphate <=> dTDP-glucose. dTTP + D-Glucose 1-phosphate <=> Diphosphate + dTDP-glucose (R02328, EC 2.7.7.24). Catalysed by glucose-1-phosphate thymidylyltransferase: rfbA (QNI11_22810).
Step 2: dTDP-glucose <=> dTDP-4-oxo-6-deoxy-D-glucose. dTDP-glucose <=> dTDP-4-oxo-6-deoxy-D-glucose + H2O (R06513, EC 4.2.1.46). Catalysed by dTDP-glucose 4,6-dehydratase: rfbB (QNI11_22815).
Step 3: dTDP-4-oxo-6-deoxy-D-glucose <=> dTDP-4-dehydro-beta-L-rhamnose (R06514, EC 5.1.3.13). Catalysed by dTDP-4-dehydrorhamnose 3,5-epimerase: rfbC (QNI11_22820).
Step 4: dTDP-4-dehydro-beta-L-rhamnose <=> dTDP-L-rhamnose. dTDP-L-rhamnose + NADP+ <=> dTDP-4-dehydro-beta-L-rhamnose + NADPH + H+ (R02777, EC 1.1.1.133). Catalysed by dTDP-4-dehydrorhamnose reductase: rfbD (QNI11_22805).

## Reaction sequence 36 (genes listed for only part of it)
Step 1: D-Glucose 1-phosphate <=> UDP-glucose. UTP + D-Glucose 1-phosphate <=> Diphosphate + UDP-glucose (R00289, EC 2.7.7.9). Catalysed by UTP--glucose-1-phosphate uridylyltransferase: galU (QNI11_22425).
Step 2: UDP-glucose <=> Amylose. Reaction R00292. No gene is listed for this step.
Step 3: From the substrate of step 1: D-Glucose 1-phosphate <=> ADP-glucose. ATP + D-Glucose 1-phosphate <=> Diphosphate + ADP-glucose (R00948, EC 2.7.7.27). Catalysed by glucose-1-phosphate adenylyltransferase: glgC (QNI11_22550).
Step 4: ADP-glucose <=> Amylose. ADP-glucose + Amylose <=> ADP + Amylose (R02421, EC 2.4.1.21). Catalysed by starch synthase: glgA (QNI11_22545).
Step 5: Amylose <=> Starch (R02110, EC 2.4.1.18). Catalysed by 1,4-alpha-glucan branching enzyme: glgB (QNI11_22555).

## Reaction sequence 37
Step 1: Octanoyl-[acp] <=> [Lipoyl-carrier protein E2]-N6-octanoyl-L-lysine. Octanoyl-[acp] + Lipoyl-carrier protein E2 <=> [Lipoyl-carrier protein E2]-N6-octanoyl-L-lysine + Acyl-carrier protein (R12427, EC 2.3.1.181). Catalysed by lipoyl(octanoyl) transferase: lipB (QNI11_07645).
Step 2: [Lipoyl-carrier protein E2]-N6-octanoyl-L-lysine <=> Enzyme N6-(dihydrolipoyl)lysine. [Lipoyl-carrier protein E2]-N6-octanoyl-L-lysine + [Fe-S] cluster scaffold protein carrying a [4Fe-4S]2+ cluster + 2 S-Adenosyl-L-methionine + 2 Reduced [2Fe-2S] ferredoxin + 8 H+ <=> Enzyme N6-(dihydrolipoyl)lysine + [Fe-S] cluster scaffold protein + 2 Hydrogen sulfide + 4 Fe2+ + 2 L-Methionine + 2 5'-Deoxyadenosine + 2 Oxidized [2Fe-2S] ferredoxin (R12423, EC 2.8.1.8). Catalysed by lipoyl synthase: lipA (QNI11_09200).
Step 3: From the substrate of step 1: Octanoyl-[acp] <=> [Glycine cleavage system H]-N6-octanoyl-L-lysine. Octanoyl-[acp] + Glycine cleavage system H <=> [Glycine cleavage system H]-N6-octanoyl-L-lysine + Acyl-carrier protein (R12428, EC 2.3.1.181). Catalysed by lipoyl(octanoyl) transferase: lipB.
Step 4: [Glycine cleavage system H]-N6-octanoyl-L-lysine <=> Dihydrolipoylprotein. [Glycine cleavage system H]-N6-octanoyl-L-lysine + [Fe-S] cluster scaffold protein carrying a [4Fe-4S]2+ cluster + 2 S-Adenosyl-L-methionine + 2 Reduced [2Fe-2S] ferredoxin + 8 H+ <=> Dihydrolipoylprotein + [Fe-S] cluster scaffold protein + 2 Hydrogen sulfide + 4 Fe2+ + 2 L-Methionine + 2 5'-Deoxyadenosine + 2 Oxidized [2Fe-2S] ferredoxin (R12424, EC 2.8.1.8). Catalysed by lipoyl synthase: lipA.

## Reaction sequence 38
Step 1: GMP <=> Guanosine. GMP + H2O <=> Guanosine + Orthophosphate (R01227, EC 3.1.3.5). Catalysed by 5'/3'-nucleotidase: surE; 5'-nucleotidase / UDP-sugar diphosphatase: QNI11_02855.
Step 2: Guanosine <=> Guanine. Guanosine + Orthophosphate <=> Guanine + alpha-D-Ribose 1-phosphate (R02147, EC 2.4.2.1). Catalysed by purine-nucleoside phosphorylase: deoD; purine-nucleoside/S-methyl-5'-thioadenosine phosphorylase / adenosine deaminase: pgeF.
Step 3: Guanine <=> Xanthine. Guanine + H2O <=> Xanthine + Ammonia (R01676, EC 3.5.4.3). Catalysed by guanine deaminase: guaD (QNI11_14920).
Step 4: Xanthine <=> Urate. Reaction R02103 (QNI11_09625, QNI11_12000, QNI11_09630, QNI11_11995, xdhA, xdhB, QNI11_09635, QNI11_11990), as in step 7 of reaction sequence 19.

## Reaction sequence 39
Step 1: 5-(2-Hydroxyethyl)-4-methylthiazole <=> 4-Methyl-5-(2-phosphooxyethyl)thiazole. ATP + 5-(2-Hydroxyethyl)-4-methylthiazole <=> ADP + 4-Methyl-5-(2-phosphooxyethyl)thiazole (R04448, EC 2.7.1.50). Catalysed by hydroxyethylthiazole kinase: thiM (QNI11_06135).
Step 2: New starting compound: 4-Amino-5-hydroxymethyl-2-methylpyrimidine <=> 4-Amino-2-methyl-5-(phosphooxymethyl)pyrimidine. ATP + 4-Amino-5-hydroxymethyl-2-methylpyrimidine <=> ADP + 4-Amino-2-methyl-5-(phosphooxymethyl)pyrimidine (R03471, EC 2.7.1.49). Catalysed by hydroxymethylpyrimidine/phosphomethylpyrimidine kinase: thiD (QNI11_06125).
Step 3: 4-Amino-2-methyl-5-(phosphooxymethyl)pyrimidine <=> 4-Amino-5-hydroxymethyl-2-methylpyrimidine diphosphate. ATP + 4-Amino-2-methyl-5-(phosphooxymethyl)pyrimidine <=> ADP + 4-Amino-5-hydroxymethyl-2-methylpyrimidine diphosphate (R04509, EC 2.7.4.7). Catalysed by hydroxymethylpyrimidine/phosphomethylpyrimidine kinase: thiD.
Step 4: 4-Amino-5-hydroxymethyl-2-methylpyrimidine diphosphate + 4-Methyl-5-(2-phosphooxyethyl)thiazole <=> Thiamin monophosphate. 4-Amino-5-hydroxymethyl-2-methylpyrimidine diphosphate + 4-Methyl-5-(2-phosphooxyethyl)thiazole <=> Diphosphate + Thiamin monophosphate (R03223, EC 2.5.1.3). Catalysed by thiamine-phosphate pyrophosphorylase: thiE (QNI11_06130), QNI11_10800.

## Reaction sequence 40
Step 1: 3-Phospho-D-glycerate <=> 3-Phosphonooxypyruvate. 3-Phospho-D-glycerate + NAD+ <=> 3-Phosphonooxypyruvate + NADH + H+ (R01513, EC 1.1.1.95). Catalysed by D-3-phosphoglycerate dehydrogenase / 2-oxoglutarate reductase: QNI11_19530, serA (QNI11_20010), QNI11_23255, QNI11_24635.
Step 2: 3-Phosphonooxypyruvate <=> O-Phospho-L-serine. O-Phospho-L-serine + 2-Oxoglutarate <=> 3-Phosphonooxypyruvate + L-Glutamate (R04173, EC 2.6.1.52). Catalysed by phosphoserine aminotransferase: QNI11_20015.
Step 3: O-Phospho-L-serine <=> L-Serine. O-Phospho-L-serine + H2O <=> L-Serine + Orthophosphate (R00582, EC 3.1.3.3). Catalysed by phosphoserine phosphatase: serB (QNI11_20640).

## Reaction sequence 41
Step 1: L-Glutamate <=> L-Glutamyl 5-phosphate. ATP + L-Glutamate <=> ADP + L-Glutamyl 5-phosphate (R00239, EC 2.7.2.11). Catalysed by glutamate 5-kinase: proB (QNI11_10830).
Step 2: L-Glutamyl 5-phosphate <=> L-Glutamate 5-semialdehyde. L-Glutamate 5-semialdehyde + Orthophosphate + NADP+ <=> L-Glutamyl 5-phosphate + NADPH + H+ (R03313, EC 1.2.1.41). Catalysed by glutamate-5-semialdehyde dehydrogenase: QNI11_10825.
Step 3: L-Glutamate 5-semialdehyde <=> (S)-1-Pyrroline-5-carboxylate. L-Glutamate 5-semialdehyde <=> (S)-1-Pyrroline-5-carboxylate + H2O (R03314). Non-enzymatic.
Step 4: (S)-1-Pyrroline-5-carboxylate <=> L-Proline. L-Proline + NADP+ <=> (S)-1-Pyrroline-5-carboxylate + NADPH + H+ (R01251, EC 1.5.1.2). Catalysed by pyrroline-5-carboxylate reductase: proC (QNI11_00140), QNI11_14515.

## Reaction sequence 42
Step 1: Nitrate <=> Nitrite. Nitrite + Acceptor + H2O <=> Nitrate + Reduced acceptor (R00798, EC 1.7.99.-). Catalysed by assimilatory nitrate reductase catalytic subunit: QNI11_14020.
Step 2: Nitrite <=> Ammonia. Ammonia + 3 NAD+ + 2 H2O <=> Nitrite + 3 NADH + 3 H+ (R00787, EC 1.7.1.4). Catalysed by nitrite reductase [NAD(P)H] small subunit: nirD (QNI11_14015); nitrite reductase [NAD(P)H] large subunit: nirB (QNI11_14010). Alternatively: Ammonia + 3 NADP+ + 2 H2O <=> Nitrite + 3 NADPH + 3 H+ (R00789, EC 1.7.1.4). Catalysed by nitrite reductase [NAD(P)H] small subunit: nirD; nitrite reductase [NAD(P)H] large subunit: nirB.

## Reaction sequence 43
Step 1: Phosphatidate <=> CDP-diacylglycerol. CTP + Phosphatidate <=> Diphosphate + CDP-diacylglycerol (R01799, EC 2.7.7.41). Catalysed by phosphatidate cytidylyltransferase: QNI11_11285.
Step 2: CDP-diacylglycerol <=> Phosphatidylserine. CDP-diacylglycerol + L-Serine <=> CMP + Phosphatidylserine (R01800, EC 2.7.8.8). Catalysed by CDP-diacylglycerol---serine O-phosphatidyltransferase: pssA (QNI11_17490).
Step 3: Phosphatidylserine <=> Phosphatidylethanolamine. Phosphatidylserine <=> Phosphatidylethanolamine + CO2 (R02055, EC 4.1.1.65). Catalysed by phosphatidylserine decarboxylase: QNI11_17495.

## Reaction sequence 44
Step 1: Carbamoyl phosphate + L-Ornithine <=> L-Citrulline. Carbamoyl phosphate + L-Ornithine <=> Orthophosphate + L-Citrulline (R01398, EC 2.1.3.3). Catalysed by ornithine carbamoyltransferase: argF (QNI11_17180).
Step 2: L-Citrulline + L-Aspartate <=> N-(L-Arginino)succinate. ATP + L-Citrulline + L-Aspartate <=> AMP + Diphosphate + N-(L-Arginino)succinate (R01954, EC 6.3.4.5). Catalysed by argininosuccinate synthase: QNI11_21280.
Step 3: N-(L-Arginino)succinate <=> L-Arginine + Fumarate. N-(L-Arginino)succinate <=> Fumarate + L-Arginine (R01086, EC 4.3.2.1). Catalysed by argininosuccinate lyase: argH (QNI11_20960).

## Reaction sequence 45
Step 1: D-Fructose 6-phosphate <=> D-Mannose 6-phosphate. D-Mannose 6-phosphate <=> D-Fructose 6-phosphate (R00772, EC 5.3.1.8). Catalysed by mannose-1-phosphate guanylyltransferase / mannose-6-phosphate isomerase: QNI11_22965.
Step 2: D-Mannose 6-phosphate <=> D-Mannose 1-phosphate (R01818, EC 5.4.2.8). Catalysed by phosphomannomutase: QNI11_21895.
Step 3: D-Mannose 1-phosphate <=> GDP-mannose. GTP + D-Mannose 1-phosphate <=> Diphosphate + GDP-mannose (R00885, EC 2.7.7.13). Catalysed by mannose-1-phosphate guanylyltransferase / mannose-6-phosphate isomerase: QNI11_22965.

## Reaction sequence 46
Step 1: L-Serine <=> O-Acetyl-L-serine. L-Serine + Acetyl-CoA <=> O-Acetyl-L-serine + CoA (R00586, EC 2.3.1.30). Catalysed by serine O-acetyltransferase: cysE (QNI11_08015), cysE (QNI11_15225), QNI11_22040.
Step 2: O-Acetyl-L-serine + Hydrogen sulfide <=> L-Cysteine. O-Acetyl-L-serine + Hydrogen sulfide <=> L-Cysteine + Acetate (R00897, EC 2.5.1.47). Catalysed by cysteine synthase: QNI11_08975, QNI11_19290.

## Reaction sequence 47
Step 1: L-Glutamate <=> gamma-L-Glutamyl-L-cysteine. ATP + L-Glutamate + L-Cysteine <=> ADP + Orthophosphate + gamma-L-Glutamyl-L-cysteine (R00894, EC 6.3.2.2). Catalysed by glutamate---cysteine ligase: QNI11_04105; glutamate---cysteine ligase / carboxylate-amine ligase: QNI11_08550.
Step 2: gamma-L-Glutamyl-L-cysteine <=> Glutathione. ATP + gamma-L-Glutamyl-L-cysteine + Glycine <=> ADP + Orthophosphate + Glutathione (R00497, EC 6.3.2.3). Catalysed by glutathione synthase: gshB (QNI11_19600).

## Reaction sequence 48
Step 1: Acetyl-CoA <=> Acetyl phosphate. Acetyl-CoA + Orthophosphate <=> CoA + Acetyl phosphate (R00230, EC 2.3.1.8). Catalysed by phosphate acetyltransferase: QNI11_22095.
Step 2: Acetyl phosphate <=> Acetate. ATP + Acetate <=> ADP + Acetyl phosphate (R00315, EC 2.7.2.1). Catalysed by acetate kinase: QNI11_13575.

## Reaction sequence 49
Step 1: (S)-Malate <=> Pyruvate + CO2. (S)-Malate + NADP+ <=> Pyruvate + CO2 + NADPH + H+ (R00216, EC 1.1.1.40). Catalysed by malate dehydrogenase (oxaloacetate-decarboxylating)(NADP+): QNI11_03220, QNI11_21305.
Step 2: Pyruvate <=> Phosphoenolpyruvate. ATP + Pyruvate + Orthophosphate <=> AMP + Phosphoenolpyruvate + Diphosphate (R00206, EC 2.7.9.1). Catalysed by pyruvate, orthophosphate dikinase: QNI11_07520.

## Reaction sequence 50
Step 1: L-Proline <=> (S)-1-Pyrroline-5-carboxylate. L-Proline + Quinone <=> (S)-1-Pyrroline-5-carboxylate + Hydroquinone (R01253, EC 1.5.5.2). Catalysed by RHH-type transcriptional regulator, proline utilization regulon repressor / proline dehydrogenase / delta 1-pyrroline-5-carboxylate dehydrogenase: putA (QNI11_01455).
Step 2: (S)-1-Pyrroline-5-carboxylate <=> L-Glutamate 5-semialdehyde. L-Glutamate 5-semialdehyde <=> (S)-1-Pyrroline-5-carboxylate + H2O (R03314). Non-enzymatic.
Step 3: L-Glutamate 5-semialdehyde <=> L-Glutamate. L-Glutamate 5-semialdehyde + NADP+ + H2O <=> L-Glutamate + NADPH + H+ (R13148, EC 1.2.1.88). Catalysed by RHH-type transcriptional regulator, proline utilization regulon repressor / proline dehydrogenase / delta 1-pyrroline-5-carboxylate dehydrogenase: putA.

## Reaction sequence 51
Step 1: UDP-glucose <=> UDP-glucuronate. UDP-glucose + H2O + 2 NAD+ <=> UDP-glucuronate + 2 NADH + 2 H+ (R00286, EC 1.1.1.22). Catalysed by UDPglucose 6-dehydrogenase: QNI11_21900.
Step 2: UDP-glucuronate <=> UDP-D-galacturonate (R01385, EC 5.1.3.6). Catalysed by UDP-glucuronate 4-epimerase: QNI11_22880.

## Reaction sequence 52 (genes listed for only part of it)
Step 1: Palmitoyl-CoA <=> trans-Hexadec-2-enoyl-CoA. Palmitoyl-CoA + FAD <=> trans-Hexadec-2-enoyl-CoA + FADH2 (R01279, EC 1.3.8.7, 1.3.8.8, 1.3.99.-). Catalysed by acyl-CoA dehydrogenase: QNI11_04710, QNI11_06890, QNI11_25855, QNI11_25920, QNI11_26000, QNI11_26035, QNI11_26200, QNI11_26320; long-chain-acyl-CoA dehydrogenase: QNI11_05965; acyl-CoA dehydrogenase: QNI11_16875.
Step 2: trans-Hexadec-2-enoyl-CoA <=> (S)-3-Hydroxyhexadecanoyl-CoA. (S)-3-Hydroxyhexadecanoyl-CoA <=> trans-Hexadec-2-enoyl-CoA + H2O (R04738, EC 4.2.1.17). Catalysed by 3-hydroxyacyl-CoA dehydrogenase / enoyl-CoA hydratase / 3-hydroxybutyryl-CoA epimerase: QNI11_02830, QNI11_05945, QNI11_16885.
Step 3: (S)-3-Hydroxyhexadecanoyl-CoA <=> 3-Oxopalmitoyl-CoA. (S)-3-Hydroxyhexadecanoyl-CoA + NAD+ <=> 3-Oxopalmitoyl-CoA + NADH + H+ (R04737, EC 1.1.1.35). Catalysed by 3-hydroxyacyl-CoA dehydrogenase / enoyl-CoA hydratase / 3-hydroxybutyryl-CoA epimerase: QNI11_02830, QNI11_05945, QNI11_16885; 3-hydroxyacyl-CoA dehydrogenase: QNI11_05310, QNI11_13835.
Step 4: 3-Oxopalmitoyl-CoA <=> Tetradecanoyl-CoA + Acetyl-CoA. Reaction R03991. No gene is listed for this step.
Step 5: Tetradecanoyl-CoA <=> trans-Tetradec-2-enoyl-CoA. Tetradecanoyl-CoA + FAD <=> trans-Tetradec-2-enoyl-CoA + FADH2 (R03990, EC 1.3.8.7, 1.3.8.8, 1.3.99.-). Catalysed by acyl-CoA dehydrogenase: QNI11_04710, QNI11_06890, QNI11_25855, QNI11_25920, QNI11_26000, QNI11_26035, QNI11_26200, QNI11_26320; long-chain-acyl-CoA dehydrogenase: QNI11_05965; acyl-CoA dehydrogenase: QNI11_16875.
Step 6: trans-Tetradec-2-enoyl-CoA <=> (S)-3-Hydroxytetradecanoyl-CoA. (S)-3-Hydroxytetradecanoyl-CoA <=> trans-Tetradec-2-enoyl-CoA + H2O (R04740, EC 4.2.1.17). Catalysed by 3-hydroxyacyl-CoA dehydrogenase / enoyl-CoA hydratase / 3-hydroxybutyryl-CoA epimerase: QNI11_02830, QNI11_05945, QNI11_16885.
Step 7: (S)-3-Hydroxytetradecanoyl-CoA <=> 3-Oxotetradecanoyl-CoA. (S)-3-Hydroxytetradecanoyl-CoA + NAD+ <=> 3-Oxotetradecanoyl-CoA + NADH (R04739, EC 1.1.1.35). Catalysed by 3-hydroxyacyl-CoA dehydrogenase / enoyl-CoA hydratase / 3-hydroxybutyryl-CoA epimerase: QNI11_02830, QNI11_05945, QNI11_16885; 3-hydroxyacyl-CoA dehydrogenase: QNI11_05310, QNI11_13835.
Step 8: 3-Oxotetradecanoyl-CoA <=> Lauroyl-CoA + Acetyl-CoA. Reaction R03858. No gene is listed for this step.
Step 9: Lauroyl-CoA <=> 2-trans-Dodecenoyl-CoA. Lauroyl-CoA + FAD <=> 2-trans-Dodecenoyl-CoA + FADH2 (R03857, EC 1.3.8.7, 1.3.8.8, 1.3.99.-). Catalysed by acyl-CoA dehydrogenase: QNI11_04710, QNI11_06890, QNI11_25855, QNI11_25920, QNI11_26000, QNI11_26035, QNI11_26200, QNI11_26320; long-chain-acyl-CoA dehydrogenase: QNI11_05965; acyl-CoA dehydrogenase: QNI11_16875.
Step 10: 2-trans-Dodecenoyl-CoA <=> (S)-3-Hydroxydodecanoyl-CoA. (S)-3-Hydroxydodecanoyl-CoA <=> 2-trans-Dodecenoyl-CoA + H2O (R04170, EC 4.2.1.17). Catalysed by 3-hydroxyacyl-CoA dehydrogenase / enoyl-CoA hydratase / 3-hydroxybutyryl-CoA epimerase: QNI11_02830, QNI11_05945, QNI11_16885.
Step 11: (S)-3-Hydroxydodecanoyl-CoA <=> 3-Oxododecanoyl-CoA. (S)-3-Hydroxydodecanoyl-CoA + NAD+ <=> 3-Oxododecanoyl-CoA + NADH + H+ (R04741, EC 1.1.1.35). Catalysed by 3-hydroxyacyl-CoA dehydrogenase / enoyl-CoA hydratase / 3-hydroxybutyryl-CoA epimerase: QNI11_02830, QNI11_05945, QNI11_16885; 3-hydroxyacyl-CoA dehydrogenase: QNI11_05310, QNI11_13835.
Step 12: 3-Oxododecanoyl-CoA <=> Decanoyl-CoA + Acetyl-CoA. Reaction R04742. No gene is listed for this step.
Step 13: Decanoyl-CoA <=> trans-Dec-2-enoyl-CoA. Decanoyl-CoA + FAD <=> trans-Dec-2-enoyl-CoA + FADH2 (R04754, EC 1.3.8.7, 1.3.8.8, 1.3.99.-). Catalysed by acyl-CoA dehydrogenase: QNI11_04710, QNI11_06890, QNI11_25855, QNI11_25920, QNI11_26000, QNI11_26035, QNI11_26200, QNI11_26320; long-chain-acyl-CoA dehydrogenase: QNI11_05965; acyl-CoA dehydrogenase: QNI11_16875.
Step 14: trans-Dec-2-enoyl-CoA <=> (S)-Hydroxydecanoyl-CoA. (S)-Hydroxydecanoyl-CoA <=> trans-Dec-2-enoyl-CoA + H2O (R04744, EC 4.2.1.17). Catalysed by 3-hydroxyacyl-CoA dehydrogenase / enoyl-CoA hydratase / 3-hydroxybutyryl-CoA epimerase: QNI11_02830, QNI11_05945, QNI11_16885.
Step 15: (S)-Hydroxydecanoyl-CoA <=> 3-Oxodecanoyl-CoA. (S)-Hydroxydecanoyl-CoA + NAD+ <=> 3-Oxodecanoyl-CoA + NADH + H+ (R04743, EC 1.1.1.35). Catalysed by 3-hydroxyacyl-CoA dehydrogenase: QNI11_05310, QNI11_13835.
Step 16: 3-Oxodecanoyl-CoA <=> Octanoyl-CoA + Acetyl-CoA. Reaction R03778. No gene is listed for this step.
Step 17: Octanoyl-CoA <=> trans-Oct-2-enoyl-CoA. Octanoyl-CoA + FAD <=> trans-Oct-2-enoyl-CoA + FADH2 (R03777, EC 1.3.8.7, 1.3.8.8, 1.3.99.-). Catalysed by acyl-CoA dehydrogenase: QNI11_04710, QNI11_06890, QNI11_25855, QNI11_25920, QNI11_26000, QNI11_26035, QNI11_26200, QNI11_26320; long-chain-acyl-CoA dehydrogenase: QNI11_05965; acyl-CoA dehydrogenase: QNI11_16875.
Step 18: trans-Oct-2-enoyl-CoA <=> (S)-3-Hydroxyoctanoyl-CoA. (S)-3-Hydroxyoctanoyl-CoA <=> trans-Oct-2-enoyl-CoA + H2O (R04746, EC 4.2.1.17). Catalysed by 3-hydroxyacyl-CoA dehydrogenase / enoyl-CoA hydratase / 3-hydroxybutyryl-CoA epimerase: QNI11_02830, QNI11_05945, QNI11_16885.
Step 19: (S)-3-Hydroxyoctanoyl-CoA <=> 3-Oxooctanoyl-CoA. (S)-3-Hydroxyoctanoyl-CoA + NAD+ <=> 3-Oxooctanoyl-CoA + NADH + H+ (R04745, EC 1.1.1.35). Catalysed by 3-hydroxyacyl-CoA dehydrogenase / enoyl-CoA hydratase / 3-hydroxybutyryl-CoA epimerase: QNI11_02830, QNI11_05945, QNI11_16885; 3-hydroxyacyl-CoA dehydrogenase: QNI11_05310, QNI11_13835.
Step 20: 3-Oxooctanoyl-CoA <=> Hexanoyl-CoA + Acetyl-CoA. Reaction R04747. No gene is listed for this step.
Step 21: Hexanoyl-CoA <=> trans-Hex-2-enoyl-CoA. Hexanoyl-CoA + FAD <=> trans-Hex-2-enoyl-CoA + FADH2 (R04751, EC 1.3.8.7, 1.3.8.8, 1.3.99.-). Catalysed by acyl-CoA dehydrogenase: QNI11_04710, QNI11_06890, QNI11_25855, QNI11_25920, QNI11_26000, QNI11_26035, QNI11_26200, QNI11_26320; long-chain-acyl-CoA dehydrogenase: QNI11_05965; acyl-CoA dehydrogenase: QNI11_16875.
Step 22: trans-Hex-2-enoyl-CoA <=> (S)-Hydroxyhexanoyl-CoA. (S)-Hydroxyhexanoyl-CoA <=> trans-Hex-2-enoyl-CoA + H2O (R04749, EC 4.2.1.17). Catalysed by 3-hydroxyacyl-CoA dehydrogenase / enoyl-CoA hydratase / 3-hydroxybutyryl-CoA epimerase: QNI11_02830, QNI11_05945, QNI11_16885.
Step 23: (S)-Hydroxyhexanoyl-CoA <=> 3-Oxohexanoyl-CoA. (S)-Hydroxyhexanoyl-CoA + NAD+ <=> 3-Oxohexanoyl-CoA + NADH + H+ (R04748, EC 1.1.1.35). Catalysed by 3-hydroxyacyl-CoA dehydrogenase / enoyl-CoA hydratase / 3-hydroxybutyryl-CoA epimerase: QNI11_02830, QNI11_05945, QNI11_16885; 3-hydroxyacyl-CoA dehydrogenase: QNI11_05310, QNI11_13835.
Step 24: 3-Oxohexanoyl-CoA <=> Butanoyl-CoA + Acetyl-CoA. Acetyl-CoA + Butanoyl-CoA <=> CoA + 3-Oxohexanoyl-CoA (R01177, EC 2.3.1.9). Catalysed by acetyl-CoA C-acetyltransferase: QNI11_02825, QNI11_04130, QNI11_05955, QNI11_16880, QNI11_18340, QNI11_20860.
Step 25: Butanoyl-CoA <=> Crotonoyl-CoA. Butanoyl-CoA + FAD <=> FADH2 + Crotonoyl-CoA (R01175, EC 1.3.8.7, 1.3.99.-). Catalysed by acyl-CoA dehydrogenase: QNI11_04710, QNI11_06890, QNI11_25855, QNI11_25920, QNI11_26000, QNI11_26035, QNI11_26200, QNI11_26320; acyl-CoA dehydrogenase: QNI11_16875.
Step 26: Crotonoyl-CoA <=> (S)-3-Hydroxybutanoyl-CoA. (S)-3-Hydroxybutanoyl-CoA <=> Crotonoyl-CoA + H2O (R03026, EC 4.2.1.150, 4.2.1.17). Catalysed by short-chain-enoyl-CoA hydratase: QNI11_21630, QNI11_27485; 3-hydroxyacyl-CoA dehydrogenase / enoyl-CoA hydratase / 3-hydroxybutyryl-CoA epimerase: QNI11_02830, QNI11_05945, QNI11_16885.
Step 27: (S)-3-Hydroxybutanoyl-CoA <=> Acetoacetyl-CoA. (S)-3-Hydroxybutanoyl-CoA + NAD+ <=> Acetoacetyl-CoA + NADH + H+ (R01975, EC 1.1.1.35). Catalysed by 3-hydroxyacyl-CoA dehydrogenase / enoyl-CoA hydratase / 3-hydroxybutyryl-CoA epimerase: QNI11_02830, QNI11_05945, QNI11_16885; 3-hydroxyacyl-CoA dehydrogenase: QNI11_05310, QNI11_13835.
Step 28: Acetoacetyl-CoA <=> Acetyl-CoA. Reaction R00238 (QNI11_02825, QNI11_04130, QNI11_05955, QNI11_16880, QNI11_18340, QNI11_20860), as in step 1 of reaction sequence 2.

## Reaction sequence 53 (genes listed for only part of it)
Step 1: Acetyl-CoA <=> Malonyl-CoA. Reaction R00742 (accC, QNI11_18130, accD, accB, QNI11_26150, QNI11_27140), as in step 1 of reaction sequence 34.
Step 2: Malonyl-CoA <=> 3-Oxopropanoate. Reaction R00740. No gene is listed for this step.
Step 3: 3-Oxopropanoate <=> 3-Hydroxypropanoate. Reaction R09289. No gene is listed for this step.
Step 4: 3-Hydroxypropanoate <=> 3-Hydroxypropionyl-CoA. Reaction R09286. No gene is listed for this step.
Step 5: 3-Hydroxypropionyl-CoA <=> Propenoyl-CoA. 3-Hydroxypropionyl-CoA <=> Propenoyl-CoA + H2O (R03045, EC 4.2.1.17). Catalysed by 3-hydroxyacyl-CoA dehydrogenase / enoyl-CoA hydratase / 3-hydroxybutyryl-CoA epimerase: QNI11_02830, QNI11_05945, QNI11_16885.
Step 6: Propenoyl-CoA <=> Propanoyl-CoA. Propanoyl-CoA + NADP+ <=> Propenoyl-CoA + NADPH + H+ (R00919, EC 1.3.1.-). Catalysed by acrylyl-CoA reductase (NADPH): acuI (QNI11_08940).
Step 7: Propanoyl-CoA <=> (S)-Methylmalonyl-CoA. Reaction R01859 (QNI11_07380, QNI11_07350, QNI11_26150, QNI11_27140), as in step 12 of reaction sequence 2.
Step 8: (S)-Methylmalonyl-CoA <=> (R)-Methylmalonyl-CoA. Reaction R02765 (mce), as in step 13 of reaction sequence 2.
Step 9: (R)-Methylmalonyl-CoA <=> Succinyl-CoA. Reaction R00833 (scpA), as in step 14 of reaction sequence 2.
Step 10: Succinyl-CoA <=> Succinate. Reaction R00406. No gene is listed for this step.
Step 11: Succinate <=> Fumarate. Reaction R02164 (sdhA, QNI11_04620, sdhC, sdhD), as in step 8 of reaction sequence 4.
Step 12: Fumarate <=> (S)-Malate. Reaction R01082 (fumC), as in step 9 of reaction sequence 4.
Step 13: (S)-Malate <=> L-Malyl-CoA. Reaction R00406. No gene is listed for this step.
Step 14: L-Malyl-CoA <=> Acetyl-CoA + Glyoxylate. Reaction R00473 (QNI11_16165, QNI11_18100), as in step 10 of reaction sequence 2.
Step 15: From the product of step 6: Propanoyl-CoA <=> L-erythro-3-Methylmalyl-CoA. Reaction R00934 (QNI11_16165, QNI11_18100), as in step 9 of reaction sequence 2.
Step 16: L-erythro-3-Methylmalyl-CoA <=> 2-Methylfumaryl-CoA. Reaction R05076 (QNI11_04590), as in step 8 of reaction sequence 2.
Step 17: 2-Methylfumaryl-CoA <=> 3-Methylfumaryl-CoA (R09283, EC 5.4.1.3). Catalysed by 2-methylfumaryl-CoA isomerase: QNI11_16145.
Step 18: 3-Methylfumaryl-CoA <=> (3S)-Citramalyl-CoA. 3-Methylfumaryl-CoA + H2O <=> (3S)-Citramalyl-CoA (R09282, EC 4.2.1.153). Catalysed by 3-methylfumaryl-CoA hydratase: QNI11_16150, QNI11_22360, QNI11_25995.
Step 19: (3S)-Citramalyl-CoA <=> Acetyl-CoA + Pyruvate (R00237, EC 4.1.3.25). Catalysed by malyl-CoA/(S)-citramalyl-CoA lyase: QNI11_16165, QNI11_18100.

## Reaction sequence 54 (genes listed for only part of it)
Step 1: CO2 + D-Ribulose 1,5-bisphosphate <=> 3-Phospho-D-glycerate. Reaction R00024. No gene is listed for this step.
Step 2: 3-Phospho-D-glycerate <=> 3-Phospho-D-glyceroyl phosphate. Reaction R01512 (QNI11_08060), as in step 7 of reaction sequence 9.
Step 3: 3-Phospho-D-glyceroyl phosphate <=> D-Glyceraldehyde 3-phosphate. Reaction R01061 (gap), as in step 6 of reaction sequence 9.
Step 4: D-Glyceraldehyde 3-phosphate <=> Glycerone phosphate. Reaction R01015 (tpiA), as in step 5 of reaction sequence 9.
Step 5: D-Glyceraldehyde 3-phosphate + Glycerone phosphate <=> D-Fructose 1,6-bisphosphate. Reaction R01068 (QNI11_08120), as in step 4 of reaction sequence 9.
Step 6: D-Fructose 1,6-bisphosphate <=> D-Fructose 6-phosphate. Reaction R00762 (QNI11_10110, glpX), as in step 8 of reaction sequence 12.
Step 7: D-Fructose 6-phosphate + D-Glyceraldehyde 3-phosphate <=> D-Erythrose 4-phosphate + D-Xylulose 5-phosphate. Reaction R01067 (QNI11_06880, QNI11_06885, tkt), as in step 1 of reaction sequence 24.
Step 8: D-Erythrose 4-phosphate + Glycerone phosphate <=> Sedoheptulose 1,7-bisphosphate. Sedoheptulose 1,7-bisphosphate <=> Glycerone phosphate + D-Erythrose 4-phosphate (R01829, EC 4.1.2.13). Catalysed by fructose-bisphosphate aldolase, class I: QNI11_08120.

Name of this pathway: Metabolic pathways - Sagittula sp. MA-2
KEGG pathway sagz01100
